One subsystem of SRR9220104.asm1 (Gibbons-Lab/2021_microbiome_course_data), a genome-scale metabolic model of an organism or community that the file does not name: 4 reactions and 1 gene.
The model file names no subsystems; reactions are grouped by the subsystem or pathway that their identifiers have in BiGG, VMH, KEGG or MetaCyc, so a group may be only a fragment of its pathway.

1. Alpha-glucuronidase, de-branching xylan
   H2O + Xylan (4 backbone units, 1 glcur side chain) <=> D-Glucuronate + Xylotetraose  (cytosol)

2. Exo-xylosidase
   3 H2O + Xylotetraose <=> 4 D-Xylose  (cytosol)
   Genes: k141_442_449

3. Exo-xylosidase
   2 H2O + Xylotriose <=> 3 D-Xylose  (cytosol)
   Genes: k141_442_449

4. Exo-xylosidase
   H2O + Xylobiose <=> 2 D-Xylose  (cytosol)
   Genes: k141_442_449

Subsystem: Xylan Metabolism